Pathway: One carbon pool by folate - Lysobacter antibioticus 76
KEGG pathway lab00670
Organism: Lysobacter antibioticus 76 (Prokaryotes > Bacteria > other Gammaproteobacteria > Lysobacter)
The steps and any description are KEGG's general ones. This genome's genes are matched to them by orthology.
Class: Metabolism > Metabolism of cofactors and vitamins

## Cysteine biosynthesis, homocysteine + serine => cysteine (module M00338, complete in this genome)
Step 1: L-Serine + L-Homocysteine => L-Cystathionine. L-Serine + L-Homocysteine <=> L-Cystathionine + H2O (R01290, EC 4.2.1.22). Catalysed by cystathionine beta-synthase: LA76x_1069.
Step 2: L-Cystathionine => L-Cysteine. L-Cystathionine + H2O <=> L-Cysteine + Ammonia + 2-Oxobutanoate (R01001, EC 4.4.1.1). Catalysed by cystathionine gamma-lyase: LA76x_1070.

## Methionine degradation (module M00035, partly present)
Step 1: L-Methionine => S-Adenosyl-L-methionine. Orthophosphate + Diphosphate + S-Adenosyl-L-methionine <=> ATP + L-Methionine + H2O (R00177, EC 2.5.1.6). Catalysed by S-adenosylmethionine synthetase: metK (LA76x_1424).
Step 2: S-Adenosyl-L-methionine => S-Adenosyl-L-homocysteine. Reaction R04858. No gene is listed for this step.
Step 3: S-Adenosyl-L-homocysteine => L-Homocysteine. S-Adenosyl-L-homocysteine + H2O <=> Adenosine + L-Homocysteine (R00192, EC 3.13.2.1). Catalysed by adenosylhomocysteinase: ahcY (LA76x_1416).
Step 4: L-Serine + L-Homocysteine => L-Cystathionine. Reaction R01290 (LA76x_1069), as in step 1 of module M00338.

## C1-unit interconversion, prokaryotes (module M00140, partly present)
Step 1: Tetrahydrofolate <=> 5,10-Methylenetetrahydrofolate. 5,10-Methylenetetrahydrofolate + Glycine + H2O <=> Tetrahydrofolate + L-Serine (R00945, EC 2.1.2.1). Catalysed by glycine hydroxymethyltransferase: glyA (LA76x_1146).
Step 2: 5,10-Methylenetetrahydrofolate <=> 5,10-Methenyltetrahydrofolate. 5,10-Methylenetetrahydrofolate + NADP+ <=> 5,10-Methenyltetrahydrofolate + NADPH (R01220, EC 1.5.1.5). Catalysed by methylenetetrahydrofolate dehydrogenase (NADP+) / methenyltetrahydrofolate cyclohydrolase: folD (LA76x_2347).
Step 3: 5,10-Methenyltetrahydrofolate <=> 10-Formyltetrahydrofolate. 5,10-Methenyltetrahydrofolate + H2O <=> 10-Formyltetrahydrofolate + H+ (R01655, EC 3.5.4.9). Catalysed by methylenetetrahydrofolate dehydrogenase (NADP+) / methenyltetrahydrofolate cyclohydrolase: folD.
Step 4: 10-Formyltetrahydrofolate <=> Tetrahydrofolate. Reaction R00943. No gene is listed for this step.

## Further reactions
5-Methyltetrahydrofolate <=> Tetrahydrofolate. 5-Methyltetrahydrofolate + L-Homocysteine <=> Tetrahydrofolate + L-Methionine (R00946, EC 2.1.1.13). Catalysed by 5-methyltetrahydrofolate--homocysteine methyltransferase: metH (LA76x_2522), LA76x_2523.
Tetrahydrofolate <=> 5,10-Methylenetetrahydrofolate. [Protein]-S8-aminomethyldihydrolipoyllysine + Tetrahydrofolate <=> Dihydrolipoylprotein + 5,10-Methylenetetrahydrofolate + Ammonia (R04125, EC 2.1.2.10). Catalysed by glycine cleavage system T protein (aminomethyltransferase): gcvT (LA76x_1452).
5,10-Methylenetetrahydrofolate <=> Dihydrofolate. dUMP + 5,10-Methylenetetrahydrofolate <=> Dihydrofolate + dTMP (R02101, EC 2.1.1.45). Catalysed by thymidylate synthase: thyA (LA76x_4046).
Dihydrofolate <=> Tetrahydrofolate. Tetrahydrofolate + NAD+ <=> Dihydrofolate + NADH + H+ (R00936, EC 1.5.1.3). Catalysed by dihydrofolate reductase: dhfrIII (LA76x_4045).
Dihydrofolate <=> Tetrahydrofolate. Tetrahydrofolate + NADP+ <=> Dihydrofolate + NADPH + H+ (R00939, EC 1.5.1.3). Catalysed by dihydrofolate reductase: dhfrIII.
5,10-Methylenetetrahydrofolate => 5-Methyltetrahydrofolate. 5-Methyltetrahydrofolate + NAD+ <=> 5,10-Methylenetetrahydrofolate + NADH + H+ (R07168, EC 1.5.1.54). Catalysed by methylenetetrahydrofolate reductase (NADH): metF (LA76x_1410).
5,10-Methenyltetrahydrofolate => Folinic acid. Folinic acid <=> 5,10-Methenyltetrahydrofolate + H2O (R02300, EC 2.1.2.10). Catalysed by glycine cleavage system T protein (aminomethyltransferase): gcvT.
Folinic acid => 5,10-Methenyltetrahydrofolate. ATP + Folinic acid + H+ <=> ADP + Orthophosphate + 5,10-Methenyltetrahydrofolate (R02301, EC 6.3.3.2). Catalysed by 5-formyltetrahydrofolate cyclo-ligase: LA76x_4194.
5,10-Methenyltetrahydrofolate => Tetrahydrofolate. 5'-Phosphoribosylglycinamide + 5,10-Methenyltetrahydrofolate + H2O <=> 5'-Phosphoribosyl-N-formylglycinamide + Tetrahydrofolate (R04326, EC 2.1.2.2). Catalysed by phosphoribosylglycinamide formyltransferase 1: purN (LA76x_1577).
10-Formyltetrahydrofolate <=> Tetrahydrofolate. 10-Formyltetrahydrofolate + 5'-Phosphoribosylglycinamide <=> Tetrahydrofolate + 5'-Phosphoribosyl-N-formylglycinamide (R04325, EC 2.1.2.2). Catalysed by phosphoribosylglycinamide formyltransferase 1: purN.
10-Formyltetrahydrofolate <=> Tetrahydrofolate. 10-Formyltetrahydrofolate + 1-(5'-Phosphoribosyl)-5-amino-4-imidazolecarboxamide <=> Tetrahydrofolate + 1-(5'-Phosphoribosyl)-5-formamido-4-imidazolecarboxamide (R04560, EC 2.1.2.3). Catalysed by phosphoribosylaminoimidazolecarboxamide formyltransferase / IMP cyclohydrolase: purH (LA76x_4319).
Folate => Tetrahydrofolate. Tetrahydrofolate + 2 NAD+ <=> Folate + 2 NADH + 2 H+ (R00937, EC 1.5.1.3). Catalysed by dihydrofolate reductase: dhfrIII.
Folate => Tetrahydrofolate. Tetrahydrofolate + 2 NADP+ <=> Folate + 2 NADPH + 2 H+ (R00940, EC 1.5.1.3). Catalysed by dihydrofolate reductase: dhfrIII.
Folate <=> Dihydrofolate. Dihydrofolate + NAD+ <=> Folate + NADH + H+ (R02235, EC 1.5.1.3). Catalysed by dihydrofolate reductase: dhfrIII.
Folate <=> Dihydrofolate. Dihydrofolate + NADP+ <=> Folate + NADPH + H+ (R02236, EC 1.5.1.3). Catalysed by dihydrofolate reductase: dhfrIII.

## Other genes on the map
gcvP (LA76x_3644): glycine dehydrogenase [K00281; EC 1.4.4.2]
lpdA (LA76x_2489): dihydrolipoyl dehydrogenase [K00382; EC 1.8.1.4]
lpdA (LA76x_4394): dihydrolipoyl dehydrogenase [K00382; EC 1.8.1.4]
gcvH (LA76x_1454): glycine cleavage system H protein [K02437]

## Modules complete in this genome
Tetrahydrofolate biosynthesis, GTP => THF (M00126)
Cysteine biosynthesis, homocysteine + serine => cysteine (M00338)
Glycine cleavage system (M00621)
